AGORA2 Mycobacterium abscessus 5S 0304: Nucleotide interconversion
Organism: Mycobacterium abscessus 5S 0304
52 reactions and 38 genes.
Reactions are grouped by the subsystem they have in other AGORA2 strains.

1. Adenylate Kinase (ADK1), EC 2.7.4.3
   AMP + ATP <=> 2 ADP  (cytoplasm)
   Genes: 1001728.3.3042_17.peg
   Rhea 12976; KEGG R00127; MetaNetX MNXR95450

2. adenylate kinase (Inorganic triphosphate) (ADK2), EC 2.7.4.3
   AMP + triphosphate(5-) <=> ADP + Diphosphate  (cytoplasm)
   Genes: HJ82_RS10585
   MetaNetX MNXR480

3. Adentylate Kinase (GTP) (ADK3), EC 2.7.4.10, 2.7.4.4
   AMP + GTP <=> ADP + GDP  (cytoplasm)
   Genes: 1001728.3.3042_17.peg
   MetaNetX MNXR95452

4. Adenylate Cyclase (ADNCYC), EC 4.6.1.1
   ATP => 3,5-cyclic AMP(1-) + Diphosphate  (cytoplasm)
   Genes: HJ82_RS06790 or HJ82_RS05595 or HJ82_RS23390 or HJ82_RS02765 or HJ82_RS16570 or HJ82_RS16570 or HJ82_RS02765 or HJ82_RS05595 or HJ82_RS06790 or HJ82_RS23390
   Rhea 15392; KEGG R00089; MetaNetX MNXR95444

5. Adenosine Kinase (ADNK1), EC 2.7.1.20, 2.7.1.74
   Adenosine + ATP => ADP + AMP + H+  (cytoplasm)
   Genes: HJ82_RS19170
   Rhea 20827; KEGG R00185; MetaNetX MNXR95456

6. ADPribose Diphosphatase (ADPRDP), EC 3.6.1.13
   ADPribose + H2O => AMP + 2 H+ + alpha-D-Ribose 5-phosphate  (cytoplasm)
   Genes: HJ82_RS18175 or HJ82_RS19675
   MetaNetX MNXR95480

7. Adenylosuccinate Synthase (ADSS), EC 6.3.4.4
   L-aspartate + GTP + IMP => N6-(1,2-Dicarboxyethyl)-AMP + GDP + 2 H+ + phosphate  (cytoplasm)
   Genes: 1001728.3.3603.peg
   Rhea 15756; KEGG R01135; MetaNetX MNXR95495

8. 3, 5-Bisphosphate Nucleotidase (BPNT), EC 3.1.3.7, 3.1.3.97
   H2O + adenosine 3,5-bismonophosphate(4-) => AMP + phosphate  (cytoplasm)
   Rhea 10043; KEGG R00188; MetaNetX MNXR96321

9. Cytidylate Kinase (CMP) (CYTK1), EC 2.7.4.14, 2.7.4.25
   ATP + CMP <=> ADP + CDP  (cytoplasm)
   Genes: HJ82_RS19645
   Rhea 11603; KEGG R00512; MetaNetX MNXR97047

10. adenylate kinase (CTP) (ADK5)
   AMP + CTP <=> ADP + CDP  (cytoplasm)
   Genes: 1001728.3.3042_17.peg

11. Nucleoside-Diphosphate Kinase (ATP:CDP) (NDPK3), EC 2.7.4.6
   ATP + CDP <=> ADP + CTP  (cytoplasm)
   Genes: HJ82_RS22575
   Rhea 25240; KEGG R00570; MetaNetX MNXR101936

12. Ribonucleoside-Diphosphate Reductase (CDP) (RNDR3), EC 1.17.4.1
   CDP + Reduced thioredoxin => dCDP + H2O + Oxidized thioredoxin  (cytoplasm)
   Genes: HJ82_RS12725 and HJ82_RS12730 and HJ82_RS12785
   KEGG R02024; MetaNetX MNXR104064

13. adenylate kinase (dCTP) (ADK8)
   AMP + dCTP <=> ADP + dCDP  (cytoplasm)
   Genes: 1001728.3.3042_17.peg

14. Cytidylate Kinase (dCMP) (CYTK2), EC 2.7.4.13, 2.7.4.14, 2.7.4.25
   ATP + dCMP <=> ADP + dCDP  (cytoplasm)
   Genes: HJ82_RS19645
   Rhea 25097; KEGG R01665; MetaNetX MNXR97053

15. Nucleoside-Diphosphate Kinase (ATP:dCDP) (NDPK7), EC 2.7.4.6
   ATP + dCDP <=> ADP + dCTP  (cytoplasm)
   Genes: HJ82_RS22575
   Rhea 27681; KEGG R02326; MetaNetX MNXR101939

16. Deoxyadenosine Deaminase (DADA), EC 3.5.4.4
   2-deoxyadenosine + H2O + H+ => Deoxyinosine + Ammonium  (cytoplasm)
   Genes: HJ82_RS11120
   Rhea 28193; KEGG R02556; MetaNetX MNXR97076

17. Deoxyguanylate Kinase (dGMP:ATP) (DGK1), EC 2.7.4.12, 2.7.4.13, 2.7.4.8
   ATP + dGMP <=> ADP + dGDP  (cytoplasm)
   Genes: HJ82_RS17155
   Rhea 12700; KEGG R02090; MetaNetX MNXR97320

18. adenylate kinase (dGTP) (ADK9)
   AMP + dGTP <=> ADP + dGDP  (cytoplasm)
   Genes: 1001728.3.3042_17.peg

19. Nucleoside-Diphosphate Kinase (ATP:dGDP) (NDPK5), EC 2.7.4.6
   ATP + dGDP <=> ADP + dGTP  (cytoplasm)
   Genes: HJ82_RS22575
   Rhea 27693; KEGG R01857; MetaNetX MNXR96118

20. Deoxyuridine Phosphorylase (DURIPP), EC 2.4.2.1, 2.4.2.2, 2.4.2.3, 2.4.2.4
   Deoxyuridine + phosphate <=> 2-Deoxy-D-ribose 1-phosphate + uracil  (cytoplasm)
   Genes: HJ82_RS11170
   Rhea 22827; KEGG R02484; MetaNetX MNXR97818

21. Guanosine ribohydrolase (GNNUC), EC 3.2.2.1
   Guanosine + H2O => Guanine + D-ribose  (cytoplasm)
   Genes: HJ82_RS10930
   MetaNetX MNXR69180

22. IMP Dehydrogenase (IMPD), EC 1.1.1.205
   H2O + IMP + NAD+ => H+ + NADH + Xanthosine 5-phosphate  (cytoplasm)
   Genes: 1001728.3.2976_19.peg
   Rhea 11711; KEGG R01130; MetaNetX MNXR100830

23. GMP Synthase (GMPS2), EC 6.3.5.2
   ATP + L-glutamine + H2O + Xanthosine 5-phosphate => AMP + L-glutamate + GMP + 2 H+ + Diphosphate  (cytoplasm)
   Genes: 1001728.3.1213_17.peg or 1001728.3.2978_17.peg or 1001728.3.2979_17.peg
   Rhea 11683; KEGG R01231; MetaNetX MNXR100384

24. Guanylate Kinase (GMP:ATP) (GK1), EC 2.7.4.8
   ATP + GMP <=> ADP + GDP  (cytoplasm)
   Genes: HJ82_RS17155
   Rhea 20783; KEGG R00332; MetaNetX MNXR100144

25. guanylate kinase (GMPdATP) (GK2), EC 2.7.4.8
   dATP + GMP <=> dADP + GDP  (cytoplasm)
   Genes: HJ82_RS17155
   MetaNetX MNXR69139

26. adenylate kinase (dATP) (ADK7)
   AMP + dATP <=> ADP + dADP  (cytoplasm)
   Genes: 1001728.3.3042_17.peg

27. Nucleoside-Diphosphate Kinase (ATP:dADP) (NDPK8), EC 2.7.4.6
   ATP + dADP <=> ADP + dATP  (cytoplasm)
   Genes: HJ82_RS22575
   Rhea 27677; KEGG R01137; MetaNetX MNXR101940

28. ATP:AMP Phosphotransferase Ec:2.7.4.11 (r0345)
   ATP + dAMP(2-) <=> ADP + dADP  (cytoplasm)
   Genes: HJ82_RS10585
   MetaNetX MNXR68634

29. Inosine hydrolase (INSH), EC 3.2.2.8
   H2O + Inosine => Hypoxanthine + D-ribose  (cytoplasm)
   Genes: HJ82_RS10930
   MetaNetX MNXR69281

30. hypoxanthine dehydrogenase (HXAND), EC 1.17.1.4
   H2O + Hypoxanthine + NAD+ => H+ + NADH + Xanthine  (cytoplasm)
   Genes: HJ82_RS15120 or HJ82_RS15115 or HJ82_RS15120
   Rhea 24673; KEGG R01768; MetaNetX MNXR100747

31. Purine-Nucleoside Phosphorylase (Xanthosine) (PUNP7), EC 2.4.2.-, 2.4.2.1
   phosphate + xanthosine <=> alpha-D-Ribose 1-phosphate + Xanthine  (cytoplasm)
   Genes: HJ82_RS11170
   Rhea 27641; KEGG R02297; MetaNetX MNXR103349

32. Purine-Nucleoside Phosphorylase (Adenosine) (PUNP1), EC 2.4.2.1
   Adenosine + phosphate <=> Adenine + alpha-D-Ribose 1-phosphate  (cytoplasm)
   Genes: HJ82_RS11170
   Rhea 27645; KEGG R01561; MetaNetX MNXR103343

33. Nucleoside-Diphosphate Kinase (ATP:GDP) (NDPK1), EC 2.7.4.6
   ATP + GDP <=> ADP + GTP  (cytoplasm)
   Genes: HJ82_RS22575
   Rhea 27689; KEGG R00330; MetaNetX MNXR96119

34. Nucleoside-Diphosphate Kinase (ATP:UDP) (NDPK2), EC 2.7.4.6
   ATP + UDP <=> ADP + UTP  (cytoplasm)
   Genes: 1001728.3.587_16.peg
   Rhea 25101; KEGG R00156; MetaNetX MNXR101935

35. CTP Synthase (NH3) (CTPS1), EC 6.3.4.2
   ATP + Ammonium + UTP => ADP + CTP + 2 H+ + phosphate  (cytoplasm)
   Genes: HJ82_RS19680
   Rhea 16600; KEGG R00571; MetaNetX MNXR96944

36. Uridine triphosphate:AMP phosphotransferase (UTPATPT), EC 2.7.4.10
   AMP + UTP <=> ADP + UDP  (cytoplasm)
   Genes: 1001728.3.3042_17.peg
   MetaNetX MNXR73615

37. guanosine-3,5-bis(diphosphate) 3-diphosphatase (PPGPPDP), EC 3.1.7.2
   H2O + Guanosine 3,5-bis(diphosphate) => GDP + Diphosphate  (cytoplasm)
   Genes: HJ82_RS0126310
   MetaNetX MNXR69771

38. Ribonucleoside-Diphosphate Reductase (ADP) (RNDR1), EC 1.17.4.1
   ADP + Reduced thioredoxin => dADP + H2O + Oxidized thioredoxin  (cytoplasm)
   Genes: HJ82_RS12785 and HJ82_RS12725 and HJ82_RS12730
   KEGG R02017; MetaNetX MNXR104060

39. Ribonucleoside-Diphosphate Reductase (GDP) (RNDR2), EC 1.17.4.1
   GDP + Reduced thioredoxin => dGDP + H2O + Oxidized thioredoxin  (cytoplasm)
   Genes: HJ82_RS12730 and HJ82_RS12725 and HJ82_RS12785
   KEGG R02019; MetaNetX MNXR104062

40. Ribonucleoside-Diphosphate Reductase (UDP) (RNDR4), EC 1.17.4.1
   Reduced thioredoxin + UDP => dUDP + H2O + Oxidized thioredoxin  (cytoplasm)
   Genes: HJ82_RS12785 and HJ82_RS12730 and HJ82_RS12725
   KEGG R02018; MetaNetX MNXR104066

41. adenylate kinase (dUTP) (ADK11)
   AMP + dUTP <=> ADP + dUDP  (cytoplasm)
   Genes: 1001728.3.3042_17.peg

42. Nucleoside-Diphosphate Kinase (ATP:dUDP) (NDPK6), EC 2.7.4.6
   ATP + dUDP <=> ADP + dUTP  (cytoplasm)
   Genes: HJ82_RS22575
   Rhea 28585; KEGG R02331; MetaNetX MNXR101938

43. Sulfate Adenylyltransferase (SADT), EC 2.7.7.4
   ATP + H+ + sulfate => 5-adenylyl sulfate(2-) + Diphosphate  (cytoplasm)
   Genes: 1001728.3.3522_10.peg or 1001728.3.3523_9.peg or 1001728.3.522_9.peg or 1001728.3.523_10.peg or 1001728.3.638_9.peg or 1001728.3.639_10.peg
   KEGG R00529; MetaNetX MNXR104240

44. Adenylyl-Sulfate Kinase (ADSK), EC 2.7.1.25
   5-adenylyl sulfate(2-) + ATP => ADP + H+ + Phosphoadenosine phosphosulfate  (cytoplasm)
   Genes: 1001728.3.3523_9.peg or 1001728.3.522_9.peg
   Rhea 24155; KEGG R00509; MetaNetX MNXR95159

45. Thymidylate Synthase (TMDS), EC 2.1.1.45
   dUMP + 5,10-Methylenetetrahydrofolate => 7,8-Dihydrofolate + dTMP  (cytoplasm)
   Genes: 1001728.3.2259_20.peg
   KEGG R02101; MetaNetX MNXR104889

46. DTMP Kinase (DTMPK), EC 2.7.4.12, 2.7.4.13, 2.7.4.9
   ATP + dTMP => ADP + dTDP  (cytoplasm)
   Genes: HJ82_RS11535
   Rhea 13520; KEGG R02094; MetaNetX MNXR97804

47. adenylate kinase (dTTP) (ADK10)
   AMP + dTTP <=> ADP + dTDP  (cytoplasm)
   Genes: 1001728.3.3042_17.peg

48. Nucleoside-Diphosphate Kinase (ATP:dTDP) (NDPK4), EC 2.7.4.6
   ATP + dTDP <=> ADP + dTTP  (cytoplasm)
   Genes: HJ82_RS22575
   Rhea 27685; KEGG R02093; MetaNetX MNXR101937

49. uridylate kinase (UMP) (URIDK1), EC 2.7.4.22
   ATP + UMP => ADP + UDP  (cytoplasm)
   Genes: 1001728.3.2357_15.peg

50. Xanthosine hydrolase (XTSNH), EC 3.2.2.8
   H2O + xanthosine => D-ribose + Xanthine  (cytoplasm)
   Genes: HJ82_RS10930
   MetaNetX MNXR70077

51. ITPcytidine 5-phosphotransferase (CYTDK3), EC 2.7.4.14
   Cytidine + ITP(3-) => CMP + H+ + IDP(3-)  (cytoplasm)
   Genes: HJ82_RS19645
   MetaNetX MNXR73711

52. Nucleoside-Diphosphate Kinase (ATP:IDP) (NDPK9), EC 2.7.4.6
   ATP + IDP(3-) <=> ADP + ITP(3-)  (cytoplasm)
   Genes: HJ82_RS22575
   Rhea 30350; KEGG R00722; MetaNetX MNXR101941

Genes: 1001728.3.3042_17.peg, HJ82_RS10585, HJ82_RS06790, HJ82_RS05595, HJ82_RS23390, HJ82_RS02765, HJ82_RS16570, HJ82_RS19170, HJ82_RS18175, HJ82_RS19675, 1001728.3.3523_9.peg, 1001728.3.522_9.peg, 1001728.3.3603.peg, HJ82_RS19680, HJ82_RS19645, HJ82_RS11120, HJ82_RS17155, HJ82_RS11535, HJ82_RS11170, 1001728.3.1213_17.peg, 1001728.3.2978_17.peg, 1001728.3.2979_17.peg, HJ82_RS10930, HJ82_RS15120, HJ82_RS15115, 1001728.3.2976_19.peg, HJ82_RS22575, 1001728.3.587_16.peg, HJ82_RS0126310, HJ82_RS12785, HJ82_RS12725, HJ82_RS12730, 1001728.3.3522_10.peg, 1001728.3.523_10.peg, 1001728.3.638_9.peg, 1001728.3.639_10.peg, 1001728.3.2259_20.peg, 1001728.3.2357_15.peg